Histidine metabolism in an organism or community that the file does not name
Subsystem of F_nucleatum_subsp_animalis (behzadk/ParaGEM), a genome-scale metabolic model of an organism or community that the file does not name. It holds 5 reactions and 6 genes.
The model file names no subsystems; reactions are grouped by the subsystem or pathway that their identifiers have in BiGG, VMH, KEGG or MetaCyc, so a group may be only a fragment of its pathway.

1. Histidase r (HISDr), EC 4.3.1.3
   L-Histidine -> Ammonium + Urocanate  (cytosol)
   Genes: EGQ80721_1

2. Urocanase (URCN), EC 4.2.1.49
   H2O + Urocanate -> 4-Imidazolone-5-propanoate  (cytosol)
   Genes: EGQ79532_1 or EGQ80725_1

3. Imidazolonepropionase (IZPN), EC 3.5.2.7
   H2O + 4-Imidazolone-5-propanoate -> H+ + N-Formimidoyl-L-glutamate  (cytosol)
   Genes: EGQ79336_1

4. Formimidoylglutamase (FGLU), EC 3.5.3.8
   H+ + H2O + N-Formimidoyl-L-glutamate -> L-Glutamate + Formamide  (cytosol)
   Genes: EGQ79825_1

5. Phosphoribosylpyrophosphate synthetase (PRPPS), EC 2.7.6.1
   ATP + Alpha-D-Ribose 5-phosphate <-> AMP + H+ + 5-Phospho-alpha-D-ribose 1-diphosphate  (cytosol)
   Genes: EGQ80319_1